1196190.3 (emmamglass/PATHGENN): Riboflavin metabolism
Organism: Listeria monocytogenes serotype 1/2a str. 10-1047
5 reactions and 18 genes.
The model file names no subsystems; reactions are grouped by the subsystem or pathway that their identifiers have in BiGG, VMH, KEGG or MetaCyc, so a group may be only a fragment of its pathway.
Identifiers like nge:Natgr_0733 are KEGG genes, often of other species, which seem to stand in for this genome's matching genes.

1. 5-amino-6-(5-phosphoribitylamino)uracil phosphatase, EC 3.1.3.-, 3.1.3.104
   5-Amino-6--5-phosphoribitylaminouracil + H2O → 4--1-D-Ribitylamino-5-aminouracil + Phosphate  (cytosol)
   Genes: nge:Natgr_0733 or scoh:BZ166_00935 or erm:EYR00_04730 or bgy:BGLY_4233 or lmn:LM5578_2465 or grc:GI584_04665 or bacq:DOE78_13135 or sxl:SXYLSMQ121_1801 or bthv:CQJ30_07105 or lwi:UE46_13410 or sarl:SAP2_04010 or bht:DIC78_04025 or vhl:BME96_13595 or bse:Bsel_1521

2. GTP 7,8-8,9-dihydrolase (diphosphate-forming), EC 3.5.4.25
   3 H2O + GTP → 2,5-Diamino-6-(5'-phosphoribosylamino)-4-pyrimidineone + PPi + Formate + 3 H+  (cytosol)
   Genes: arn:CGK93_10245

3. Fmn Hydrolase, EC 3.1.3.-, 3.1.3.102, 3.1.3.2
   FMN + H2O → Riboflavin + Phosphate + H+  (cytosol)
   Genes: nge:Natgr_0733 or erm:EYR00_04730 or sarl:SAP2_04010

4. ATP:riboflavin 5'-phosphotransferase, EC 2.7.1.26
   ATP + Riboflavin ⇌ ADP + FMN  (cytosol)
   Genes: lmn:LM5578_1468 or sbr:SY1_23010 or hmn:HM131_20330

5. ATP:FMN adenylyltransferase, EC 2.7.7.2
   ATP + FMN → PPi + FAD  (cytosol)
   Genes: lmn:LM5578_1468 or sbr:SY1_23010 or hmn:HM131_20330

Genes: nge:Natgr_0733, scoh:BZ166_00935, erm:EYR00_04730, bgy:BGLY_4233, lmn:LM5578_2465, grc:GI584_04665, bacq:DOE78_13135, sxl:SXYLSMQ121_1801, bthv:CQJ30_07105, lwi:UE46_13410, sarl:SAP2_04010, bht:DIC78_04025, vhl:BME96_13595, bse:Bsel_1521, lmn:LM5578_1468, sbr:SY1_23010, hmn:HM131_20330, arn:CGK93_10245